AGORA2 Escherichia coli 95 0083: Bile acid metabolism
Organism: Escherichia coli 95 0083
6 reactions and 2 genes.

- Cholate + NAD+ <-> 3alpha,12alpha-Dihydroxy-7-oxo-5beta-cholanate + H+ + NADH in the cytosol. 7-alpha-hydroxysteroid dehydrogenase, no gene assigned.
- Cholate [periplasm] + NAD+ [cytosol] <-> 3alpha,12alpha-Dihydroxy-7-oxo-5beta-cholanate [periplasm] + H+ [cytosol] + NADH [cytosol]. 7-alpha hydroxysteroid dehydrogenase, NAD+ dependent, cholate specific, periplasmatic, no gene assigned.
- chenodeoxycholate [periplasm] + NAD+ [cytosol] <-> 7-Dehydrochenodeoxycholate [periplasm] + H+ [cytosol] + NADH [cytosol]. 7-alpha hydroxysteroid dehydrogenase, NAD+ dependent, chenodeoxycholate specific, periplasmatic, no gene assigned.
- Glycodeoxycholic Acid + H2O -> deoxycholic acid + Glycine + H+ in the periplasm. Glycodeoxycholate hydrolysis by bile salt hydrolase (EC 3.5.1.24), periplasmatic, no gene assigned.
- 3alpha,7alpha,12alpha,24-Tetrahydroxy-5beta-cholestanoyl-CoA + NAD+ <-> 3alpha,7alpha,12alpha-trihydroxy-24-oxo-5beta-cholestan-26-oyl-CoA(4-) + H+ + NADH in the cytosol. rxn03289, encoded by EC950083_RS03185 or EC950083_RS10400.
- H2O + Taurodeoxycholic acid -> deoxycholic acid + Taurine in the periplasm. Taurodeoxycholate hydrolysis by bile salt hydrolase (EC 3.5.1.24), periplasmatic, no gene assigned.

Genes: EC950083_RS03185, EC950083_RS10400